A KEGG organism pathway
Organism: Sphingobacterium sp. R2 (Prokaryotes > Bacteria > Bacteroidota > Sphingobacterium)
The steps and any description are KEGG's general ones. This genome's genes are matched to them by orthology.
Only part of this genome's gene assignments is listed here.

Reactions
  2-Dehydro-3-deoxy-D-arabino-heptonate 7-phosphate => 3-Dehydroquinate. 2-Dehydro-3-deoxy-D-arabino-heptonate 7-phosphate <=> 3-Dehydroquinate + Orthophosphate (R03083, EC 4.2.3.4). Catalysed by 3-dehydroquinate synthase: aroB (VXM68_13580).
  3-Dehydroquinate <=> 3-Dehydroshikimate. 3-Dehydroquinate <=> 3-Dehydroshikimate + H2O (R03084, EC 4.2.1.10). Catalysed by 3-dehydroquinate dehydratase II: aroQ (VXM68_19380).
  Shikimate 3-phosphate <=> 5-O-(1-Carboxyvinyl)-3-phosphoshikimate. Phosphoenolpyruvate + Shikimate 3-phosphate <=> Orthophosphate + 5-O-(1-Carboxyvinyl)-3-phosphoshikimate (R03460, EC 2.5.1.19). Catalysed by 3-phosphoshikimate 1-carboxyvinyltransferase: aroA (VXM68_00220).
  5-O-(1-Carboxyvinyl)-3-phosphoshikimate => Chorismate. 5-O-(1-Carboxyvinyl)-3-phosphoshikimate <=> Chorismate + Orthophosphate (R01714, EC 4.2.3.5). Catalysed by chorismate synthase: aroC (VXM68_00225).
  1-(2-Carboxyphenylamino)-1-deoxy-D-ribulose 5-phosphate <=> Indoleglycerol phosphate. 1-(2-Carboxyphenylamino)-1-deoxy-D-ribulose 5-phosphate <=> Indoleglycerol phosphate + CO2 + H2O (R03508, EC 4.1.1.48). Catalysed by indole-3-glycerol phosphate synthase: trpC (VXM68_07385).
  Indoleglycerol phosphate <=> L-Tryptophan. L-Serine + Indoleglycerol phosphate <=> L-Tryptophan + D-Glyceraldehyde 3-phosphate + H2O (R02722, EC 4.2.1.20). Catalysed by tryptophan synthase alpha chain: trpA (VXM68_09095).
  Phenylpyruvate <=> L-Phenylalanine. L-Phenylalanine + 2-Oxoglutarate <=> Phenylpyruvate + L-Glutamate (R00694, EC 2.6.1.1, 2.6.1.9). Catalysed by aspartate aminotransferase: VXM68_00675; histidinol-phosphate aminotransferase: hisC (VXM68_08435).
  3-(4-Hydroxyphenyl)pyruvate <=> L-Tyrosine. L-Tyrosine + 2-Oxoglutarate <=> 3-(4-Hydroxyphenyl)pyruvate + L-Glutamate (R00734, EC 2.6.1.1, 2.6.1.9). Catalysed by aspartate aminotransferase: VXM68_00675; histidinol-phosphate aminotransferase: hisC.
  Indoleglycerol phosphate <=> Indole. Indoleglycerol phosphate <=> Indole + D-Glyceraldehyde 3-phosphate (R02340, EC 4.2.1.20). Catalysed by tryptophan synthase alpha chain: trpA.
  Indole => L-Tryptophan. L-Serine + Indole <=> L-Tryptophan + H2O (R00674, EC 4.2.1.20). Catalysed by tryptophan synthase alpha chain: trpA.

This pathway is Phenylalanine, tyrosine and tryptophan biosynthesis - Sphingobacterium sp. R2.
KEGG pathway sprz00400
Class: Metabolism > Amino acid metabolism

Modules complete in this genome
  Tryptophan biosynthesis, chorismate => tryptophan (M00023)
